# Phospholipid Biosynthesis CL(14:0/16:1(9Z)/14:0/19:0cycw7) (PW650354)

Organism: Raoultella planticola ATCC 33531
Category: Metabolic
Propagated by homology from PW001041

## Metabolites
acyl-[acp] ; a holo-[acyl-carrier protein]; Carbon dioxide; CDP-DG(14:0/16:1(9Z)); CDP-DG(14:0/19:0cycw7); CL(14:0/16:1(9Z)/14:0/19:0cycw7); Coenzyme A; Cytidine monophosphate; Cytidine triphosphate; Dihydroxyacetone phosphate; Ethanolamine; Glycerol; Glycerol 3-phosphate; Hydrogen Ion; L-Serine; LysoPA(14:0/0:0); NADP; NADPH; PA(14:0/16:1(9Z)); Palmitoleyl-CoA; PE(14:0/16:1(9Z)); PG(14:0/16:1(9Z)); PG(14:0/19:0cycw7); PGP(14:0/19:0cycw7); Phosphate; PS(14:0/16:1(9Z)); Pyrophosphate; Tetradecanoyl-CoA ; Water

## Summary
Phospholipids are membrane components in E. coli. The major phospholipids of E. coli are phosphatidylethanolamine, phosphatidylglycerol, and cardiolipin. All phospholipids contain sn-glycerol-3-phosphate esterified with fatty acids at the sn-1 and sn-2 positions. The reaction starts from a glycerone phosphate (dihydroxyacetone phosphate) produced in glycolysis. The glycerone phosphate is transformed into an sn-glycerol 3-phosphate (glycerol 3 phosphate) by NADPH-driven glycerol-3-phosphate dehydrogenase. sn-Glycerol 3-phosphate is transformed to a 1-acyl-sn-glycerol 3-phosphate (lysophosphatidic acid). This can be achieved by an sn-glycerol-3-phosphate acyltransferase that interacts either with a long-chain acyl-CoA or with an acyl-[acp]. The 1-acyl-sn-glycerol 3-phosphate is transformed into a 1,2-diacyl-sn-glycerol 3-phosphate (phosphatidic acid) through a 1-acylglycerol-3-phosphate O-acyltransferase. This compound is then converted into a CPD-diacylglycerol through a CTP phosphatidate cytididyltransferase. CPD-diacylglycerol can be transformed either into an L-1-phosphatidylserine or an L-1-phosphatidylglycerol-phosphate through a phosphatidylserine synthase or a phosphatidylglycerophosphate synthase, respectively. The L-1-phosphatidylserine transforms into L-1-phosphatidylethanolamine through a phosphatidylserine decarboxylase. On the other hand, L-1-phosphatidylglycerol-phosphate gets transformed into an L-1-phosphatidyl-glycerol through a phosphatidylglycerophosphatase. These 2 products combine to produce a cardiolipin and an ethanolamine. The L-1 phosphatidyl-glycerol can also interact with cardiolipin synthase resulting in a glycerol and a cardiolipin.